Sulfur cycle - Paenibacillus mucilaginosus K02
KEGG pathway pmw01320
Organism: Paenibacillus mucilaginosus K02 (Prokaryotes > Bacteria > Bacilli > Paenibacillus)
Projected from a reference pathway through KEGG orthologs, so not all of it need apply to this organism.
Class: Pathway map

[Assimilatory sulfate reduction, sulfate => H2S (module M00176, complete in this genome)]
1. Sulfate => Adenylyl sulfate. ATP + Sulfate <=> Diphosphate + Adenylyl sulfate (R00529, EC 2.7.7.4). Catalysed by sulfate adenylyltransferase: sat (B2K_35490).
2. Adenylyl sulfate => 3'-Phosphoadenylyl sulfate. ATP + Adenylyl sulfate <=> ADP + 3'-Phosphoadenylyl sulfate (R00509, EC 2.7.1.25). Catalysed by adenylylsulfate kinase: B2K_19415.
3. 3'-Phosphoadenylyl sulfate => Sulfite. Thioredoxin + 3'-Phosphoadenylyl sulfate <=> Thioredoxin disulfide + Sulfite + Adenosine 3',5'-bisphosphate (R02021, EC 1.8.4.8). Catalysed by phosphoadenosine phosphosulfate reductase: B2K_35495.
4. Sulfite => Hydrogen sulfide. Hydrogen sulfide + 3 NADP+ + 3 H2O <=> Sulfite + 3 NADPH + 3 H+ (R00858, EC 1.8.1.2). Catalysed by sulfite reductase (NADPH) flavoprotein alpha-component: cysJ (B2K_10675), cysJ (B2K_23345); sulfite reductase (NADPH) hemoprotein beta-component: B2K_23340.

[Further reactions]
Hydrogen sulfide => L-Cysteine. O-Acetyl-L-serine + Hydrogen sulfide <=> L-Cysteine + Acetate (R00897, EC 2.5.1.47). Catalysed by cysteine synthase: B2K_25660, B2K_32460, B2K_35885.

[Other genes on the map]
B2K_01945: Crp/Fnr family transcriptional regulator [K16937; EC 1.8.5.2]
B2K_14190: Crp/Fnr family transcriptional regulator [K16937; EC 1.8.5.2]
B2K_22825: Crp/Fnr family transcriptional regulator [K16937; EC 1.8.5.2]

[Modules complete in this genome]
Cysteine biosynthesis, serine => cysteine (M00021)
Assimilatory sulfate reduction, sulfate => H2S (M00176)
